One subsystem of SRR9206397.asm1 (Gibbons-Lab/2021_microbiome_course_data), a genome-scale metabolic model of an organism or community that the file does not name: 5 reactions and 4 genes.
The model file names no subsystems; reactions are grouped by the subsystem or pathway that their identifiers have in BiGG, VMH, KEGG or MetaCyc, so a group may be only a fragment of its pathway.

- 2,3-Dihydrodipicolinate + H+ + NADH => NAD+ + 2,3,4,5-Tetrahydrodipicolinate in the cytosol. Dihydrodipicolinate reductase (NADH) reversible (EC 1.3.1.26), encoded by k141_19_6. MetaNetX MNXR134417.
- Acetyl-CoA + H2O + 2,3,4,5-Tetrahydrodipicolinate <=> CoA + N-Acetyl-L-2-amino-6-oxopimelate in the cytosol. L-2,3,4,5-tetrahydrodipicolinate N2-acetyltransferase (EC 2.3.1.-, 2.3.1.89), encoded by k141_136_39. Rhea 13085, 13086; KEGG R04364; MetaNetX MNXR95864.
- L-Glutamate + N-Acetyl-L-2-amino-6-oxopimelate <=> 2-Oxoglutarate + N6-Acetyl-LL-2,6-diaminoheptanedioate in the cytosol. E N-acetyl-L,L-diaminopimelate aminotransferase (EC 2.6.1.-), encoded by k141_49_98. Rhea 25315, 25316; KEGG R04467; MetaNetX MNXR95434.
- Acetyl-CoA + 2-Oxoglutarate + H2O + 2 H+ <=> CoA + 2 Hydroxybutane 1 2 4 tricarboxylate C7H7O7 in the cytosol. AACT, encoded by k141_28_2.
- Homoisocitrate C7H7O7 + NAD+ <=> 2 Oxoadipate + CO2 + 3 H+ + NADH in the cytosol. HICITD, encoded by k141_28_2.

Genes: k141_28_2, k141_49_98, k141_19_6, k141_136_39

Subsystem: Lysine biosynthesis